907262.3 (emmamglass/bacterialvaginosis_interactions): One carbon pool by folate
Organism: Gardnerella vaginalis 41V
14 reactions and 9 genes.
The model file names no subsystems; reactions are grouped by the subsystem or pathway that their identifiers have in BiGG, VMH, KEGG or MetaCyc, so a group may be only a fragment of its pathway.
Gene identifiers with a prefix, such as lpil:LIP_0154, appear to be sequence matches in KEGG and can belong to other species.

- 5-Formyltetrahydrofolate + ATP => 5-10-Methenyltetrahydrofolate + ADP + Phosphate in the cytosol. 5-Formyltetrahydrofolate Cyclo-Ligase (EC 6.3.3.2), encoded by lpil:LIP_0154.
- H+ + 10-Formyltetrahydrofolate <=> H2O + 5-10-Methenyltetrahydrofolate in the cytosol. Methenyltetrahydrofolate Cyclohydrolase (EC 3.5.4.9), encoded by gvg:HMPREF0421_20985.
- NADPH + 5-10-Methenyltetrahydrofolate <=> NADP + 5-10-Methylenetetrahydrofolate in the cytosol. Methylenetetrahydrofolate Dehydrogenase (Nadp+) (EC 1.5.1.5), encoded by gvg:HMPREF0421_20985.
- NADH + H+ + 5-10-Methylenetetrahydrofolate <=> NAD + 5-Methyltetrahydrofolate in the cytosol. 5-Methyltetrahydrofolate:Nad+ Oxidoreductase (EC 1.5.1.20), encoded by gvh:HMPREF9231_0818.
- NADPH + H+ + 5-10-Methylenetetrahydrofolate <=> NADP + 5-Methyltetrahydrofolate in the cytosol. 5,10-methylenetetrahydrofolate reductase (FADH)-(NADP) (EC 1.5.1.20), encoded by gvh:HMPREF9231_0818.
- N-Formyl-GAR + 2 H+ + Tetrahydrofolate <=> H2O + 5-10-Methenyltetrahydrofolate + GAR in the cytosol. N2-Formyl-N1-(5-phospho-D-ribosyl)glycinamide formyltransferase (EC 2.1.2.2), encoded by gvh:HMPREF9231_0696.
- Folate + 2 NADPH + 2 H+ <=> 2 NADP + Tetrahydrofolate in the cytosol. 5,6,7,8-Tetrahydrofolate:Nadp+ Oxidoreductase (EC 1.5.1.3), encoded by gvg:HMPREF0421_20548.
- NADP + Tetrahydrofolate <=> NADPH + H+ + Dihydrofolate in the cytosol. 5,6,7,8-tetrahydrofolate:NADP+ oxidoreductase (EC 1.5.1.3), encoded by gvg:HMPREF0421_20548.
- NAD + Dihydrofolate <=> NADH + H+ + Folate in the cytosol. Dihydrofolate:NAD+ oxidoreductase (EC 1.5.1.3), encoded by gvg:HMPREF0421_20548.
- 2 NAD + Tetrahydrofolate <=> 2 NADH + 2 H+ + Folate in the cytosol. 5,6,7,8-Tetrahydrofolate:NAD+ oxidoreductase (EC 1.5.1.3), encoded by gvg:HMPREF0421_20548.
- NADP + Dihydrofolate <=> NADPH + H+ + Folate in the cytosol. Dihydrofolate:NADP+ oxidoreductase (EC 1.5.1.3), encoded by gvg:HMPREF0421_20548.
- NADH + H+ + Dihydrofolate <=> NAD + Tetrahydrofolate in the cytosol. 5,6,7,8-Tetrahydrofolate:NAD+ oxidoreductase (EC 1.5.1.3), encoded by gvg:HMPREF0421_20548.
- ATP + Formate + Tetrahydrofolate <=> ADP + Phosphate + 10-Formyltetrahydrofolate in the cytosol. Formate--Tetrahydrofolate Ligase (EC 6.3.4.3), encoded by gvg:HMPREF0421_20275.
- L-Methionyl-tRNA + 10-Formyltetrahydrofolate <=> N-Formylmethionyl-tRNA + H+ + Tetrahydrofolate in the cytosol. 10-Formyltetrahydrofolate:L-methionyl-tRNA N-formyltransferase (EC 2.1.2.9), encoded by thep:DYI95_004580 or gvh:HMPREF9231_0777 or tmr:Tmar_0918.

Genes: gvg:HMPREF0421_20548, lpil:LIP_0154, gvg:HMPREF0421_20985, gvg:HMPREF0421_20275, thep:DYI95_004580, gvh:HMPREF9231_0777, tmr:Tmar_0918, gvh:HMPREF9231_0696, gvh:HMPREF9231_0818